Bordetella_SEED_model (cristalzucsd/Achromobacter_xylosoxidans): Fructose and mannose metabolism
Organism: Achromobacter
9 reactions and 11 genes.
The model file names no subsystems; reactions are grouped by the subsystem or pathway that their identifiers have in BiGG, VMH, KEGG or MetaCyc, so a group may be only a fragment of its pathway.

1. L Fuculose 1 phosphate lactaldehyde lyase (R_rxn01620_c0), EC 4.1.2.17
   L-Fuculose1-phosphate <-> Glycerone-phosphate + L-Lactaldehyde  (cytosol_0)
   Genes: fig or 222.273.peg.3998
   Note: PROTEIN_ASSOCIATION:fig|222.273.peg.3998

2. D Fructose 1 phosphate D glyceraldehyde 3 phosphate lyase (R_rxn01870_c0), EC 4.1.2.13
   D-fructose-1-phosphate <-> Glycerone-phosphate + D-Glyceraldehyde  (cytosol_0)
   Genes: fig or 222.273.peg.4860
   Note: PROTEIN_ASSOCIATION:fig|222.273.peg.4860

3. L Rhamnulose 1 phosphate lactaldehyde lyase (R_rxn01621_c0), EC 4.1.2.19
   L-Rhamnulose 1-phosphate <-> Glycerone-phosphate + L-Lactaldehyde  (cytosol_0)
   Genes: fig or 222.273.peg.2973
   Note: PROTEIN_ASSOCIATION:fig|222.273.peg.2973

4. ATP D glyceraldehyde 3 phosphotransferase (R_rxn00780_c0), EC 2.7.1.28
   ATP + D-Glyceraldehyde <-> H+ + ADP + Glyceraldehyde3-phosphate  (cytosol_0)
   Genes: fig or 222.273.peg.954
   Note: PROTEIN_ASSOCIATION:fig|222.273.peg.954

5. GDP L fucose NADP plus 4 oxidoreductase 3 5 epimerizing (R_rxn03962_c0), EC 1.1.1.271
   NADP + GDP-L-fucose <-> H+ + NADPH + GDP-4-dehydro-D-rhamnose  (cytosol_0)
   Genes: fig or 222.273.peg.4352
   Note: PROTEIN_ASSOCIATION:fig|222.273.peg.4352

6. L Fuconate hydro lyase (R_rxn02617_c0), EC 4.2.1.68
   L-Fuconate <-> H2O + 2-Dehydro-3-deoxy-L-fuconate  (cytosol_0)
   Genes: fig or 222.273.peg.4276
   Note: PROTEIN_ASSOCIATION:fig|222.273.peg.4276

7. D mannose 6 phosphate 1 6 phosphomutase (R_rxn01329_c0), EC 5.4.2.8
   D-mannose-6-phosphate <-> D-Mannose1-phosphate  (cytosol_0)
   Genes: fig or 222.273.peg.5351 or fig or 222.273.peg.4343
   Note: PROTEIN_ASSOCIATION:(fig|222.273.peg.5351 or fig|222.273.peg.4343)

8. GTP alpha D mannose 1 phosphate guanylyltransferase (R_rxn00641_c0), EC 2.7.7.13
   GTP + D-Mannose1-phosphate <-> PPi + GDP-mannose  (cytosol_0)
   Genes: fig or 222.273.peg.4349 or fig or 222.273.peg.4349
   Note: PROTEIN_ASSOCIATION:(fig|222.273.peg.4349 or fig|222.273.peg.4349)

9. GDP mannose 4 6 hydro lyase GDP 4 dehydro 6 deoxy D mannose forming (R_rxn00642_c0), EC 4.2.1.47
   GDP-mannose -> H2O + GDP-4-dehydro-D-rhamnose  (cytosol_0)
   Genes: fig or 222.273.peg.4351
   Note: PROTEIN_ASSOCIATION:fig|222.273.peg.4351